Core_model_1_0_0_alpha (Subasree514/Flux_Simulations): GDP-mannose biosynthesis
Organism: an organism or community that the file does not name
4 reactions.

reaction | equation | compartment | EC | gene rule | PMID
2.7.7.13_RXN_c: 2.7.7.13-RXN:Mannose-1-phosphate guanylyltransferase | H+ + MANNOSE-1P + GTP -> GDP-MANNOSE + PPi | cytoplasm | 2.7.7.13 | - | -
PGLUCISOM_RXN_c: PGLUCISOM-RXN:Glucose-6-phosphate isomerase | GLC-6-P <-> FRUCTOSE-6P | cytoplasm | 5.3.1.9 | - | -
MANNPISOM_RXN_c: MANNPISOM-RXN:Mannose-6-phosphate isomerase | FRUCTOSE-6P <-> MANNOSE-6P | cytoplasm | 5.3.1.8 | - | -
PGLUCISOM_RXN_p: PGLUCISOM-RXN:Glucose-6-phosphate isomerase | GLC-6-P <-> FRUCTOSE-6P | plastid | 5.3.1.9 | - | -